# Cardiolipin Biosynthesis CL(a-13:0/i-13:0/i-13:0/i-21:0) (SMP0045717, PW046623)

Organism: Homo sapiens
Category: Disease

## Steps
1. NADH + Dihydroxyacetone phosphate + Hydrogen Ion => NAD + Glycerol 3-phosphate; catalysed by Glycerol-3-phosphate dehydrogenase [NAD(+)], cytoplasmic (GPD1)
2. Anteisotridecanoyl-CoA + Glycerol 3-phosphate => Coenzyme A + LPA(a-13:0/0:0); catalysed by Glycerol-3-phosphate acyltransferase 1, mitochondrial (GPAM)
3. LPA(a-13:0/0:0) + Isotridecanoyl-CoA => Coenzyme A + PA(a-13:0/i-13:0); catalysed by 1-acyl-sn-glycerol-3-phosphate acyltransferase epsilon (AGPAT5)
4. Cytidine triphosphate + PA(a-13:0/i-13:0) => CDP-DG(a-13:0/i-13:0) + Pyrophosphate; catalysed by Phosphatidate cytidylyltransferase 2 (CDS2); EC 2.7.7.41
5. CDP-DG(a-13:0/i-13:0) + Glycerol 3-phosphate => Cytidine monophosphate + PGP(a-13:0/i-13:0); catalysed by CDP-diacylglycerol--glycerol-3-phosphate 3-phosphatidyltransferase, mitochondrial (PGS1); EC 2.7.8.5
6. PGP(a-13:0/i-13:0) + Water => PG(a-13:0/i-13:0) + Phosphate; catalysed by Phosphatidylglycerophosphatase and protein-tyrosine phosphatase 1 (PTPMT1)
7. CDP-DG(i-13:0/i-21:0) + PG(a-13:0/i-13:0) => Cytidine monophosphate + CL(a-13:0/i-13:0/i-13:0/i-21:0); catalysed by Cardiolipin synthase (CRLS1)

## Linked pathways
Glycolysis via Dihydroxyacetone phosphate

## Proteins
Phosphatidate cytidylyltransferase 2 (CDS2, O95674); Cardiolipin synthase (CRLS1, Q9UJA2); CDP-diacylglycerol--glycerol-3-phosphate 3-phosphatidyltransferase, mitochondrial (PGS1, Q32NB8); Glycerol-3-phosphate acyltransferase 1, mitochondrial (GPAM, Q9HCL2); Glycerol-3-phosphate dehydrogenase [NAD(+)], cytoplasmic (GPD1, P21695); Phosphatidylglycerophosphatase and protein-tyrosine phosphatase 1 (PTPMT1, Q8WUK0); 1-acyl-sn-glycerol-3-phosphate acyltransferase epsilon (AGPAT5, Q9NUQ2)

## Metabolites
Anteisotridecanoyl-CoA; CDP-DG(a-13:0/i-13:0); CDP-DG(i-13:0/i-21:0); CL(a-13:0/i-13:0/i-13:0/i-21:0); Coenzyme A; Cytidine monophosphate; Cytidine triphosphate; Dihydroxyacetone phosphate; Glycerol 3-phosphate; Hydrogen Ion; Isotridecanoyl-CoA; LPA(a-13:0/0:0); NAD; NADH; PA(a-13:0/i-13:0); PG(a-13:0/i-13:0); PGP(a-13:0/i-13:0); Phosphate; Pyrophosphate; Water

## Description
Cardiolipin (CL) is an important component of the inner mitochondrial membrane where it constitutes about 20% of the total lipid composition. It is essential for the optimal function of numerous enzymes that are involved in mitochondrial energy metabolism. (Wikipedia) Cardiolipin biosynthesis occurs mainly in the mitochondria, but there also exists an alternative synthesis route for CDP-diacylglycerol that takes place in the endoplasmic reticulum. This second route may supplement this pathway. All membrane-localized enzymes are coloured dark green in the image. First, dihydroxyacetone phosphate (or glycerone phosphate) from glycolysis is used by the cytosolic enzyme glycerol-3-phosphate dehydrogenase [NAD(+)] to synthesize sn-glycerol 3-phosphate. Second, the mitochondrial outer membrane enzyme glycerol-3-phosphate acyltransferase esterifies an acyl-group to the sn-1 position of sn-glycerol 3-phosphate to form 1-acyl-sn-glycerol 3-phosphate (lysophosphatidic acid or LPA). Third, the enzyme 1-acyl-sn-glycerol-3-phosphate acyltransferase converts LPA into phosphatidic acid (PA or 1,2-diacyl-sn-glycerol 3-phosphate) by esterifying an acyl-group to the sn-2 position of the glycerol backbone. PA is then transferred to the inner mitochondrial membrane to continue cardiolipin synthesis. Fourth, magnesium-dependent phosphatidate cytidylyltransferase catalyzes the conversion of PA into CDP-diacylglycerol. Fifth, CDP-diacylglycerol--glycerol-3-phosphate 3-phosphatidyltransferase synthesizes phosphatidylglycerophosphate (PGP). Sixth, phosphatidylglycerophosphatase and protein-tyrosine phosphatase dephosphorylates PGP to form phosphatidylglycerol (PG). Last, cardiolipin synthase catalyzes the synthesis of cardiolipin by transferring a phosphatidyl group from a second CDP-diacylglycerol to PG. It requires a divalent metal cation cofactor. Newly synthesized cardiolipins undergo remodeling, a process carried out by the enzyme tafazzin. A mutated tafazzin gene disrupts this post-synthetic remodeling and causes Barth syndrome (BTHS), an X-linked human disease (PMID: 16973164). BTHS patients seem to lack acyl specificity and consequently, many potential cardiolipin species can exist (PMID: 16226238).

## References
PMID 16678169, PMID 21173190, PMID 22409430, PMID 18238778, PMID 16460752, PMID 24549054, PMID 7772607, PMID 14702039, PMID 17974005